Phenylalanine, tyrosine and tryptophan biosynthesis in Actinomyces gerencseriae DSM 6844
Subsystem of 1120943.3 (emmamglass/ProbioticsAndWomensHealth), a genome-scale metabolic model of Actinomyces gerencseriae DSM 6844. It holds 18 reactions and 22 genes.
The model file names no subsystems; reactions are grouped by the subsystem or pathway that their identifiers have in BiGG, VMH, KEGG or MetaCyc, so a group may be only a fragment of its pathway.
Gene identifiers with a prefix, such as mdx:BTO20_16995, appear to be sequence matches in KEGG and can belong to other species.

- Pretyrosine + H+ → CO2 + L-Phenylalanine + H2O in the cytosol. L-Arogenate hydro-lyase (decarboxylating) (EC 4.2.1.51, 4.2.1.91), encoded by mdx:BTO20_16995 or actz:CWT12_00915.
- 1-(2-carboxyphenylamino)-1-deoxyribulose 5-phosphate + H+ → Indoleglycerol phosphate + H2O + CO2 in the cytosol. 1-(2-Carboxyphenylamino)-1-deoxy-D-ribulose-5-phosphate (EC 4.1.1.48), encoded by ahw:NCTC11636_00454.
- Indoleglycerol phosphate ⇌ indol + Glyceraldehyde3-phosphate in the cytosol. (1S,2R)-1-C-(Indol-3-Yl)Glycerol 3-Phosphate D-Glyceraldehyde-3-Phosphate-Lyase (EC 4.1.2.8, 4.2.1.20), encoded by ahw:NCTC11636_00176 or acto:C3V41_04265 or actz:CWT12_07250.
- L-Serine + indol → L-Tryptophan + H2O in the cytosol. L-Serine hydro-lyase (adding indoleglycerol-phosphate) (EC 4.2.1.122, 4.2.1.20), encoded by ahw:NCTC11636_00176 or acto:C3V41_04265 or actz:CWT12_07250.
- Shikimate + ATP ⇌ 3-phosphoshikimate + ADP + H+ in the cytosol. ATP:shikimate 3-phosphotransferase (EC 2.7.1.71), encoded by ard:AXF14_10450 or ard:AXF14_10455.
- Phosphoenolpyruvate + 3-phosphoshikimate → 5-O--1-Carboxyvinyl-3-phosphoshikimate + Phosphate in the cytosol. 3-Phosphoshikimate 1-Carboxyvinyltransferase (EC 2.5.1.19), encoded by avc:NCTC10951_01411.
- 5-O--1-Carboxyvinyl-3-phosphoshikimate → Phosphate + Chorismate in the cytosol. Chorismate Synthase (EC 4.2.3.5), encoded by ard:AXF14_10445.
- L-Glutamine + Chorismate → Anthranilate + Pyruvate + L-Glutamate + H+ in the cytosol. ANS (EC 4.1.3.27), encoded by actz:CWT12_07240 or ard:AXF14_11960.
- Anthranilate + PRPP → N-5-phosphoribosyl-anthranilate + PPi + H+ in the cytosol. ANPRT (EC 2.4.2.18), encoded by daa:AKL17_1428 or actc:CHIBA101_1027.
- NH3 + Chorismate → H2O + Pyruvate + H+ + Anthranilate in the cytosol. Chorismate Pyruvate-Lyase (Amino-Accepting; Anthranilate-Forming) (EC 4.1.3.27), encoded by actz:CWT12_07240 or ard:AXF14_11960.
- Chorismate → Prephenate in the cytosol. Chorismate Mutase (EC 5.4.99.5), encoded by ard:AXF14_08420.
- Prephenate + H+ → Phenylpyruvate + H2O + CO2 in the cytosol. Prephenate Dehydratase (EC 4.2.1.51, 4.2.1.91), encoded by mdx:BTO20_16995 or actz:CWT12_00915.
- NAD + Prephenate → NADH + CO2 + p-hydroxyphenylpyruvate in the cytosol. Prephenate Dehydrogenase (EC 1.3.1.12), encoded by acq:AM609_06080 or dch:SY84_00800.
- NADP + Shikimate ⇌ 3-Dehydroshikimate + NADPH + H+ in the cytosol. Shikimate 5-Dehydrogenase (EC 1.1.1.25, 1.1.1.282), encoded by actz:CWT12_05815 or ptp:RCA23_c30470.
- 5-Dehydroquinate ⇌ H2O + 3-Dehydroshikimate in the cytosol. 3-DEHYDROQUINATE-DEHYDRATASE-RXN (EC 4.2.1.10), encoded by acq:AM609_11215.
- 3-Dehydroshikimate → Protocatechuate + H2O in the cytosol. 3-Dehydroshikimate hydro-lyase (EC 4.2.1.118), encoded by blr:BRLA_c008720.
- H2O + Phosphoenolpyruvate + D-Erythrose4-phosphate → Phosphate + DAHP in the cytosol. Dahpsyn-Rxn.N (EC 2.5.1.54, 4.1.2.15), encoded by actz:CWT12_06840.
- DAHP → 5-Dehydroquinate + Phosphate in the cytosol. 3-Dehydroquinate-Synthase-Rxn.D (EC 4.2.3.4), encoded by ard:AXF14_10450.

Genes: mdx:BTO20_16995, actz:CWT12_00915, ahw:NCTC11636_00454, actz:CWT12_07240, ard:AXF14_11960, ard:AXF14_10450, ard:AXF14_10455, ard:AXF14_08420, ahw:NCTC11636_00176, acto:C3V41_04265, actz:CWT12_07250, avc:NCTC10951_01411, actz:CWT12_05815, ptp:RCA23_c30470, acq:AM609_11215, acq:AM609_06080, dch:SY84_00800, blr:BRLA_c008720, daa:AKL17_1428, actc:CHIBA101_1027, actz:CWT12_06840, ard:AXF14_10445